Cardiolipin Biosynthesis CL(8:0/i-13:0/17:0/25:0) (SMP0377927)

Organism: Homo sapiens
Category: Metabolite Pathway / Metabolic

Summary:
Cardiolipin (CL) is an important component of the inner mitochondrial membrane where it constitutes about 20% of the total lipid composition. It is essential for the optimal function of numerous enzymes that are involved in mitochondrial energy metabolism (Wikipedia). Cardiolipin biosynthesis occurs mainly in the mitochondria, but there also exists an alternative synthesis route for CDP-diacylglycerol that takes place in the endoplasmic reticulum. This second route may supplement this pathway. All membrane-localized enzymes are coloured dark green in the image. First, dihydroxyacetone phosphate (or glycerone phosphate) from glycolysis is used by the cytosolic enzyme glycerol-3-phosphate dehydrogenase [NAD(+)] to synthesize sn-glycerol 3-phosphate. Second, the mitochondrial outer membrane enzyme glycerol-3-phosphate acyltransferase esterifies an acyl-group to the sn-1 position of sn-glycerol 3-phosphate to form 1-acyl-sn-glycerol 3-phosphate (lysophosphatidic acid or LPA). Third, the enzyme 1-acyl-sn-glycerol-3-phosphate acyltransferase converts LPA into phosphatidic acid (PA or 1,2-diacyl-sn-glycerol 3-phosphate) by esterifying an acyl-group to the sn-2 position of the glycerol backbone. PA is then transferred to the inner mitochondrial membrane to continue cardiolipin synthesis. Fourth, magnesium-dependent phosphatidate cytidylyltransferase catalyzes the conversion of PA into CDP-diacylglycerol. Fifth, CDP-diacylglycerol--glycerol-3-phosphate 3-phosphatidyltransferase synthesizes phosphatidylglycerophosphate (PGP). Sixth, phosphatidylglycerophosphatase and protein-tyrosine phosphatase dephosphorylates PGP to form phosphatidylglycerol (PG). Last, cardiolipin synthase catalyzes the synthesis of cardiolipin by transferring a phosphatidyl group from a second CDP-diacylglycerol to PG. It requires a divalent metal cation cofactor.

Reactions among these elements:
1. Dihydroxyacetone phosphate + NADH => Glycerol 3-phosphate + NAD; catalyst: Glycerol-3-phosphate dehydrogenase [NAD(+)], cytoplasmic (GPD1)
2. Octanoyl-CoA + Glycerol 3-phosphate => Coenzyme A + LysoPA(8:0/0:0); catalyst: Glycerol-3-phosphate acyltransferase (GPAM)
3. LysoPA(8:0/0:0) + Isotridecanoyl-CoA => Coenzyme A + PA(8:0/i-13:0); catalyst: 1-Acyl-sn-glycerol-3-phosphate acyltransferase epsilon

Proteins:
Glycerol-3-phosphate dehydrogenase [NAD(+)], cytoplasmic (GPD1, P21695); 1-Acyl-sn-glycerol-3-phosphate acyltransferase epsilon (AGPAT5, Q9NUQ2); Phosphatidate cytidylyltransferase 2 (CDS2, O95674); CDP-diacylglycerol--glycerol-3-phosphate 3-phosphatidyltransferase, mitochondrial (PGS1, Q32NB8); Phosphatidylglycerophosphatase and protein-tyrosine phosphatase 1 (PTPMT1, Q8WUK0); Cardiolipin synthase (CRLS1, Q9UJA2); Glycerol-3-phosphate acyltransferase

Genes in the diagram:
GPAM

Metabolites:
Coenzyme A; Cytidine monophosphate; Cytidine triphosphate; Dihydroxyacetone phosphate; Glycerol 3-phosphate; Hydrogen Ion; Isotridecanoyl-CoA; LysoPA(8:0/0:0); NAD; NADH; Octanoyl-CoA; PA(8:0/i-13:0); PG(16:0/16:0); Phosphate; Pyrophosphate; Water

References:
PMID 16678169, PMID 21173190, PMID 22409430, PMID 18238778, PMID 24549054, PMID 7772607, PMID 14702039, PMID 17974005